Aromatic Compound degradation in an organism or community that the file does not name
Subsystem of Cup4G11_base (Unsaif/metabolic_modelling_advancements), a genome-scale metabolic model of an organism or community that the file does not name. It holds 12 reactions and 10 genes.
The model file names no subsystems; reactions are grouped by the subsystem or pathway that their identifiers have in BiGG, VMH, KEGG or MetaCyc, so a group may be only a fragment of its pathway.

1. Benzoate CoA ligase (BCOALIG), EC 6.2.1.25
   ATP + CoA + 4 H+ + Benzoate => AMP + Diphosphate + Benzoyl-CoA  (cytosol)
   Genes: WP_043345293.1

2. Benzoylsuccinyl-CoA thiolase (BSCT)
   CoA + 4 H+ + O-Succinylbenzoyl-CoA <=> Succinyl-CoA + Benzoyl-CoA  (cytosol)

3. Succinyl:benzoate CoA transferase (SUCBZT1)
   4 H+ + Succinyl-CoA + Benzoate <=> Succinate + Benzoyl-CoA  (cytosol)
   Genes: WP_082055096.1

4. Benzylsuccinate CoA-transferase (BZSCT), EC 2.8.3.15
   Succinyl-CoA + Benzylsuccinate <=> Succinate + Benzylsuccinyl-CoA  (cytosol)
   Genes: WP_052495247.1 and WP_082055140.1

5. Succinyl:4-hydroxybenzoate CoA transferase (SUCBZT2)
   4-Hydroxybenzoate + Succinyl-CoA <=> Succinate + 4 hydroxybenoyl CoA  (cytosol)
   Genes: WP_082055096.1

6. 4-hydroxybenzoylCoA reducatse (4HBZR)
   6 H+ + 4 hydroxybenoyl CoA + Ferredoxin (reduced form 4:2) => H2O + Benzoyl-CoA + Ferredoxin (oxidized form 4:2)  (cytosol)
   Genes: WP_043347658.1 and WP_043347659.1 and WP_043352081.1

7. Benzylsuccinyl-CoA dehydrogenase (BZSCD)
   FADH2 + E-Phenylitaconyl-CoA => FAD + Benzylsuccinyl-CoA  (cytosol)
   Genes: WP_043354214.1

8. Benzylsuccinate synthase (BZSS), EC 4.1.99.11
   Fumarate + Toluene <=> Benzylsuccinate  (cytosol)

9. Phenylitaconyl-CoA hydratase (PICH), EC 4.2.1.-
   H2O + E-Phenylitaconyl-CoA <=> (Hydroxymethylphenyl)succinyl-CoA  (cytosol)
   Genes: WP_043354937.1

10. 2-[hydroxy(phenyl)methyl]-succinyl-CoA dehydrogenase (HMPSCD)
   NAD+ + (Hydroxymethylphenyl)succinyl-CoA <=> H+ + NADH + O-Succinylbenzoyl-CoA  (cytosol)

11. VNDH 2 (VNDH_2), EC 1.2.1.64
   H2O + NAD+ + 4-Hydroxybenzaldehyde => 4-Hydroxybenzoate + 2 H+ + NADH  (cytosol)
   Genes: WP_043356160.1

12. 4-hydroxybenzoate--coenzyme A ligase (BCOALIG2), EC 6.2.1.27
   4-Hydroxybenzoate + ATP + CoA => AMP + Diphosphate + 4 hydroxybenoyl CoA  (cytosol)
   Genes: WP_043345293.1